556499.3 (emmamglass/ProbioticsAndWomensHealth): Histidine metabolism
Organism: Propionibacterium acidifaciens
12 reactions and 12 genes.
The model file names no subsystems; reactions are grouped by the subsystem or pathway that their identifiers have in BiGG, VMH, KEGG or MetaCyc, so a group may be only a fragment of its pathway.
The model names genes by KEGG entries, such as pacd:EGX94_02070. These are probably homologs, not this organism's own genes.

- ATP + PRPP => Phosphoribosyl-ATP + PPi + H+ in the cytosol. Phosphoribosyladenosine Triphosphate:Pyrophosphate Phosphoribosyltransferase (EC 2.4.2.17), encoded by pacd:EGX94_02070.
- H2O + Phosphoribosyl-ATP => Phosphoribosyl-AMP + PPi + 2 H+ in the cytosol. Phosphoribosyl-Atp Pyrophosphatase (EC 3.6.1.31), encoded by pacd:EGX94_02075.
- H2O + Phosphoribosyl-AMP <=> phosphoribosylformiminoaicar-phosphate in the cytosol. 1-(5-phospho-D-ribosyl)-AMP 1,6-hydrolase (EC 3.5.4.19), encoded by pacd:EGX94_12480.
- phosphoribosylformiminoaicar-phosphate <=> phosphoribulosylformimino-AICAR-phosphate in the cytosol. 1-(5-Phosphoribosyl)-5-[(5-Phosphoribosylamino)Methylideneamino]Imidazole-4-Carboxamide Ketol-Isomerase (EC 5.3.1.16), encoded by hdf:AArcSl_3243.
- L-Glutamine + phosphoribulosylformimino-AICAR-phosphate => D-erythro-imidazol-glycerol-phosphate + L-Glutamate + H+ + AICAR in the cytosol. GLUTAMIDOTRANS-RXN (EC 2.4.2.-, 4.1.3.-, 4.3.2.10), encoded by pacd:EGX94_12615 or pacd:EGX94_01750.
- L-Glutamate + imidazole acetol-phosphate <=> 2-Oxoglutarate + L-histidinol-phosphate in the cytosol. 5-Amino-2-oxopentanoate:2-oxoglutarate aminotransferase (EC 2.6.1.9), encoded by pacd:EGX94_12605.
- L-histidinol-phosphate + H2O => Phosphate + L-Histidinol in the cytosol. HISTIDPHOS-RXN (EC 3.1.3.15), encoded by pacd:EGX94_00375.
- L-Histidinol + NAD <=> NADH + H+ + L-Histidinal in the cytosol. Histidinol dehydrogenase (EC 1.1.1.23), encoded by pacd:EGX94_12600.
- L-Histidinal + H2O + NAD <=> L-Histidine + NADH + 2 H+ in the cytosol. Histidinal dehydrogenase (EC 1.1.1.23), encoded by pacd:EGX94_12600.
- D-erythro-imidazol-glycerol-phosphate => imidazole acetol-phosphate + H2O in the cytosol. D-erythro-1-(Imidazol-4-yl)glycerol 3-phosphate hydro-lyase (EC 4.2.1.19), encoded by pacd:EGX94_12610.
- Imidazole acetaldehyde + H2O + NAD <=> 4-Imidazoleacetate + NADH + 2 H+ in the cytosol. Imidazole acetaldehyde:NAD+ oxidoreductase (EC 1.2.1.3), encoded by paus:NCTC13651_02003.
- 3-Methylhistamine + H2O + O2 => Methylimidazoleacetaldehyde + NH3 + H2O2 in the cytosol. N-Methylhistamine:Oxygen Oxidoreductase (Deaminating) (Copper-Containing) (EC 1.4.3.4), encoded by pacd:EGX94_08330.